Alanine, aspartate and glutamate metabolism in Lactiplantibacillus plantarum
Subsystem of Lactobacillus plantarum strain RI-514 (Tjmoutinho/Lactobacillus), a genome-scale metabolic model of Lactiplantibacillus plantarum. It holds 14 reactions and 20 genes.
The model file names no subsystems; reactions are grouped by the subsystem or pathway that their identifiers have in BiGG, VMH, KEGG or MetaCyc, so a group may be only a fragment of its pathway.

1. Succinate-semialdehyde:NADP+ oxidoreductase (rxn00509_c), EC 1.2.1.16, 1.2.1.79
   H2O + NADP + 4-Oxobutanoate => NADPH + Succinate + 2 H+  (cytosol)
   Genes: 1590_._383_._peg_._483

2. N-Acetyl-L-aspartate amidohydrolase (rxn00345_c), EC 3.5.1.15
   H2O + N-Acetyl-L-aspartate <=> Acetate + L-Aspartate  (cytosol)
   Genes: 1590_._383_._peg_._1989

3. L-aspartate:L-glutamine amido-ligase (AMP-forming) (rxn00416_c), EC 6.3.5.4
   H2O + ATP + L-Aspartate + L-Glutamine => PPi + AMP + L-Glutamate + 2 H+ + L-Asparagine  (cytosol)
   Genes: 1590_._383_._peg_._1927 or 1590_._383_._peg_._488

4. L-Glutamate:ammonia ligase (ADP-forming) (rxn00187_c), EC 6.3.1.2
   ATP + NH3 + L-Glutamate => ADP + Phosphate + L-Glutamine + H+  (cytosol)
   Genes: 1590_._383_._peg_._2087

5. L-Glutamate:NADP+ oxidoreductase (deaminating) (rxn00184_c), EC 1.4.1.3, 1.4.1.4
   H2O + NADP + L-Glutamate <=> NADPH + NH3 + 2-Oxoglutarate + H+  (cytosol)
   Genes: 1590_._383_._peg_._1004

6. L-Aspartate:2-oxoglutarate aminotransferase (rxn00260_c), EC 2.6.1.1
   2-Oxoglutarate + L-Aspartate <=> L-Glutamate + Oxaloacetate  (cytosol)
   Genes: 1590_._383_._peg_._1432 or 1590_._383_._peg_._1434 or 1590_._383_._peg_._2119 or 1590_._383_._peg_._2162 or 1590_._383_._peg_._2163 or 1590_._383_._peg_._2272 or 1590_._383_._peg_._723

7. L-glutamate 1-carboxy-lyase (4-aminobutanoate-forming) (rxn00194_c), EC 4.1.1.15
   L-Glutamate + H+ => CO2 + GABA  (cytosol)
   Genes: 1590_._383_._peg_._2332

8. L-Asparagine amidohydrolase (rxn00342_c), EC 3.5.1.1, 3.5.1.38
   H2O + L-Asparagine => NH3 + L-Aspartate  (cytosol)
   Genes: 1590_._383_._peg_._2440

9. L-Aspartate:ammonia ligase (AMP-forming) (rxn00340_c), EC 6.3.1.1, 6.3.5.4
   ATP + NH3 + L-Aspartate => PPi + AMP + 2 H+ + L-Asparagine  (cytosol)
   Genes: 1590_._383_._peg_._1907

10. L-Citrulline:L-aspartate ligase (AMP-forming) (rxn01434_c), EC 6.3.4.5
   ATP + L-Aspartate + Citrulline <=> PPi + AMP + 2 H+ + L-Argininosuccinate  (cytosol)
   Genes: 1590_._383_._peg_._2188

11. 2-(Nomega-L-arginino)succinate arginine-lyase (fumarate-forming) (rxn00802_c), EC 4.3.2.1
   L-Argininosuccinate <=> L-Arginine + Fumarate  (cytosol)
   Genes: 1590_._383_._peg_._2189

12. L-Aspartate ammonia-lyase (rxn00347_c), EC 3.5.1.38, 4.3.1.1
   L-Aspartate <=> NH3 + Fumarate  (cytosol)
   Genes: 1590_._383_._peg_._1285

13. Succinate-semialdehyde:NAD+ oxidoreductase (rxn00508_c), EC 1.2.1.16, 1.2.1.24
   H2O + NAD + 4-Oxobutanoate => NADH + Succinate + 2 H+  (cytosol)
   Genes: 1590_._383_._peg_._483

14. Carbon-dioxide:ammonia ligase (ADP-forming,carbamate-phosphorylating) (rxn00113_c), EC 6.3.4.16, 6.3.4.16-
   H2O + 2 ATP + CO2 + NH3 <=> 2 ADP + Phosphate + 3 H+ + Carbamoylphosphate  (cytosol)
   Genes: 1590_._383_._peg_._2731

Genes: 1590_._383_._peg_._483, 1590_._383_._peg_._1927, 1590_._383_._peg_._488, 1590_._383_._peg_._2189, 1590_._383_._peg_._1989, 1590_._383_._peg_._1907, 1590_._383_._peg_._2087, 1590_._383_._peg_._2731, 1590_._383_._peg_._1004, 1590_._383_._peg_._1432, 1590_._383_._peg_._1434, 1590_._383_._peg_._2119, 1590_._383_._peg_._2162, 1590_._383_._peg_._2163, 1590_._383_._peg_._2272, 1590_._383_._peg_._723, 1590_._383_._peg_._2332, 1590_._383_._peg_._2188, 1590_._383_._peg_._2440, 1590_._383_._peg_._1285